One subsystem of Generated by homology with MetaCyc database (JunGeng/Microbiota-D3), a genome-scale metabolic model of Fusobacterium periodonticum: 5 reactions and 5 genes.

1. UDP-N-acetylglucosamine acyltransferase, EC 2.3.1.129
   HMA + UDP-N-acetyl-alpha-D-glucosamine -> Acyl carrier protein + UDP-3-O-[(3R)-3-hydroxymyristoyl]-N-acetyl-alpha-D-glucosamine  (system)
   Genes: WP_005968123.1

2. UDP-3-O-acyl-N-acetylglucosamine deacetylase, EC 3.5.1.108
   UDP-3-O-[(3R)-3-hydroxymyristoyl]-N-acetyl-alpha-D-glucosamine + H2O -> acetate + UDP-3-O-(3-hydroxymyristoyl)-alpha-D-glucosamine  (system)
   Genes: WP_008793211.1

3. UDP-3-O-(3-hydroxymyristoyl)glucosamine N-acyltransferase, EC 2.3.1.191
   HMA + UDP-3-O-(3-hydroxymyristoyl)-alpha-D-glucosamine -> Acyl carrier protein + UDP-2-N,3-O-bis[(3R)-3-hydroxytetradecanoyl]-alpha-D-glucosamine + H+  (system)
   Genes: WP_008794680.1

4. lipid A disaccharide synthase, EC 2.4.1.182
   lipid X + UDP-2-N,3-O-bis[(3R)-3-hydroxytetradecanoyl]-alpha-D-glucosamine -> lipid A disaccharide (E. coli) + H+ + UDP  (system)
   Genes: WP_008793208.1

5. tetraacyldisaccharide 4'-kinase, EC 2.7.1.130
   ATP + lipid A disaccharide (E. coli) -> ADP + lipid IVA + H+  (system)
   Genes: WP_005968014.1

Subsystem: lipid IVA biosynthesis